Metabolic pathways - Tautonia plasticadhaerens (part 5 of 7)
KEGG pathway tpla01100
Organism: Tautonia plasticadhaerens (Prokaryotes > Bacteria > Planctomycetota > Tautonia)
Derived from the reference map by orthology, which does not show that the pathway is active here.

Further reactions
* Glyoxylate + L-Glutamate <=> 2-Oxoglutarate + Glycine. Glycine + 2-Oxoglutarate <=> Glyoxylate + L-Glutamate (R00372, EC 2.6.1.44, 2.6.1.-). Catalysed by alanine-glyoxylate transaminase / serine-glyoxylate transaminase / serine-pyruvate transaminase: pucG; 2-aminoadipate transaminase: lysN.
* Glyoxylate <=> Glycine. L-Alanine + Glyoxylate <=> Pyruvate + Glycine (R00369, EC 2.6.1.44, 2.6.1.-). Catalysed by alanine-glyoxylate transaminase / serine-glyoxylate transaminase / serine-pyruvate transaminase: pucG; 2-aminoadipate transaminase: lysN.
* L-Proline <=> L-Prolyl-[pcp]. L-Proline + Peptidyl-carrier protein + ATP <=> L-Prolyl-[pcp] + AMP + Diphosphate (R06746, EC 6.2.1.53). Catalysed by L-proline---[L-prolyl-carrier protein] ligase: srfAC (ElP_66500).
* L-Prolyl-[pcp] <=> Pyrrole-2-carbonyl-[pcp]. L-Prolyl-[pcp] + 2 Electron-transferring flavoprotein <=> Pyrrole-2-carbonyl-[pcp] + 2 Reduced electron-transferring flavoprotein (R06747, EC 1.3.8.14). Catalysed by L-prolyl-PCP dehydrogenase: acdA (ElP_61390).
* Uridine <=> alpha-D-Ribose 1-phosphate. Uridine + Orthophosphate <=> Uracil + alpha-D-Ribose 1-phosphate (R01876, EC 2.4.2.2). Catalysed by pyrimidine-nucleoside phosphorylase: pdp (ElP_51980).
* D-Ribulose 1-phosphate <=> Glycerone phosphate. D-Ribulose 1-phosphate <=> Glycerone phosphate + Glycolaldehyde (R12696, EC 4.1.2.17). Catalysed by L-fuculose-phosphate aldolase: mtnB (ElP_45870).
* Demethylmenaquinol <=> Menaquinol. Demethylmenaquinol + S-Adenosyl-L-methionine <=> Menaquinol + S-Adenosyl-L-homocysteine (R09736, EC 2.1.1.163). Catalysed by demethylmenaquinone methyltransferase / 2-methoxy-6-polyprenyl-1,4-benzoquinol methylase: ubiE_3 (ElP_39640).
* 4-Hydroxybenzoate + all-trans-Polyprenyl diphosphate <=> 4-Hydroxy-3-polyprenylbenzoate. all-trans-Polyprenyl diphosphate + 4-Hydroxybenzoate <=> 4-Hydroxy-3-polyprenylbenzoate + Diphosphate (R05000, EC 2.5.1.39). Catalysed by 4-hydroxybenzoate polyprenyltransferase: ubiA (ElP_39660).
* 4-Hydroxy-3-polyprenylbenzoate <=> 2-Polyprenylphenol. 2-Polyprenylphenol + CO2 <=> 4-Hydroxy-3-polyprenylbenzoate (R04985, EC 4.1.1.98). Catalysed by 4-hydroxy-3-polyprenylbenzoate decarboxylase: ElP_39600; flavin prenyltransferase: ElP_39650.
* 2-Methoxy-6-all-trans-polyprenyl-1,4-benzoquinol <=> 5-Methoxy-2-methyl-3-(all-trans-polyprenyl)benzene-1,4-diol. S-Adenosyl-L-methionine + 2-Methoxy-6-all-trans-polyprenyl-1,4-benzoquinol <=> S-Adenosyl-L-homocysteine + 5-Methoxy-2-methyl-3-(all-trans-polyprenyl)benzene-1,4-diol (R09737, EC 2.1.1.201). Catalysed by demethylmenaquinone methyltransferase / 2-methoxy-6-polyprenyl-1,4-benzoquinol methylase: ubiE_3.
* D-Xylulose <=> D-Xylulose 5-phosphate. ATP + D-Xylulose <=> ADP + D-Xylulose 5-phosphate (R01639, EC 2.7.1.17). Catalysed by xylulokinase: xylB (ElP_59740).
* N-Succinyl-2-L-amino-6-oxoheptanedioate <=> N-Succinyl-LL-2,6-diaminoheptanedioate. N-Succinyl-LL-2,6-diaminoheptanedioate + 2-Oxoglutarate <=> N-Succinyl-2-L-amino-6-oxoheptanedioate + L-Glutamate (R04475, EC 2.6.1.17). Catalysed by acetylornithine/N-succinyldiaminopimelate aminotransferase: argD.
* Cob(II)yrinate a,c diamide <=> Adenosyl cobyrinate a,c diamide. 2 ATP + 2 Cob(II)yrinate a,c diamide + [Reduced NADPH---hemoprotein reductase] <=> 2 Triphosphate + 2 Adenosyl cobyrinate a,c diamide + [Oxidized NADPH---hemoprotein reductase] (R12184, EC 2.5.1.17). Catalysed by cob(I)alamin adenosyltransferase: yvqK (ElP_64750).
* 5-Carboxy-2-pentenoyl-CoA <=> (3S)-3-Hydroxyadipyl-CoA. 5-Carboxy-2-pentenoyl-CoA + H2O <=> (3S)-3-Hydroxyadipyl-CoA (R06942, EC 4.2.1.17). Catalysed by 3-hydroxyacyl-CoA dehydrogenase / enoyl-CoA hydratase / 3-hydroxybutyryl-CoA epimerase / enoyl-CoA isomerase: fadB.
* (3S)-3-Hydroxyadipyl-CoA <=> 3-Oxoadipyl-CoA. (3S)-3-Hydroxyadipyl-CoA + NAD+ <=> 3-Oxoadipyl-CoA + NADH + H+ (R06941, EC 1.1.1.35). Catalysed by 3-hydroxyacyl-CoA dehydrogenase / enoyl-CoA hydratase / 3-hydroxybutyryl-CoA epimerase / enoyl-CoA isomerase: fadB.
* 3-Oxoadipyl-CoA <=> Succinyl-CoA. Succinyl-CoA + Acetyl-CoA <=> CoA + 3-Oxoadipyl-CoA (R00829, EC 2.3.1.16). Catalysed by acetyl-CoA acyltransferase: fadA.
* ADP <=> dADP. dADP + Thioredoxin disulfide + H2O <=> Thioredoxin + ADP (R02017, EC 1.17.4.1). Catalysed by ribonucleoside-diphosphate reductase alpha chain: nrdJ.
* GDP <=> dGDP. dGDP + Thioredoxin disulfide + H2O <=> GDP + Thioredoxin (R02019, EC 1.17.4.1). Catalysed by ribonucleoside-diphosphate reductase alpha chain: nrdJ.
* CDP <=> dCDP. dCDP + Thioredoxin disulfide + H2O <=> Thioredoxin + CDP (R02024, EC 1.17.4.1). Catalysed by ribonucleoside-diphosphate reductase alpha chain: nrdJ.
* L-Leucine <=> 4-Methyl-2-oxopentanoate. L-Leucine + 2-Oxoglutarate <=> 4-Methyl-2-oxopentanoate + L-Glutamate (R01090, EC 2.6.1.42). Catalysed by branched-chain amino acid aminotransferase: ilvE_1, ilvE_3.
* 4-Methyl-2-oxopentanoate + Thiamin diphosphate <=> 3-Methyl-1-hydroxybutyl-ThPP + CO2 (R07601, EC 1.2.4.4). Catalysed by 2-oxoisovalerate dehydrogenase E1 component: bfmBAB_1 (ElP_46270).
* 3-Methyl-1-hydroxybutyl-ThPP + Enzyme N6-(lipoyl)lysine <=> [Dihydrolipoyllysine-residue (2-methylpropanoyl)transferase] S-(3-methylbutanoyl)dihydrolipoyllysine + Thiamin diphosphate (R07602, EC 1.2.4.4). Catalysed by 2-oxoisovalerate dehydrogenase E1 component: bfmBAB_1.
* 3-Methylglutaconyl-CoA <=> (S)-3-Hydroxy-3-methylglutaryl-CoA. (S)-3-Hydroxy-3-methylglutaryl-CoA <=> 3-Methylglutaconyl-CoA + H2O (R02085, EC 4.2.1.18). Catalysed by methylglutaconyl-CoA hydratase: echA8 (ElP_73220).
* Oxaloacetate <=> Phosphoenolpyruvate. ATP + Oxaloacetate <=> ADP + Phosphoenolpyruvate + CO2 (R00341, EC 4.1.1.49). Catalysed by phosphoenolpyruvate carboxykinase (ATP): pckA (ElP_63690).
* Oxaloacetate <=> L-Aspartate. L-Aspartate + 2-Oxoglutarate <=> Oxaloacetate + L-Glutamate (R00355, EC 2.6.1.1). Catalysed by aspartate aminotransferase: ElP_33170.
* CO2 <=> Formylmethanofuran. Formylmethanofuran + 2 Oxidized ferredoxin + H2O <=> Methanofuran + 2 Reduced ferredoxin + CO2 + 2 H+ (R03015, EC 1.2.7.12). Catalysed by formylmethanofuran dehydrogenase subunit A: fhcA (ElP_67060); formylmethanofuran dehydrogenase subunit C: fhcC (ElP_59090).
* Formylmethanofuran <=> 5-Formyl-5,6,7,8-tetrahydromethanopterin. Formylmethanofuran + 5,6,7,8-Tetrahydromethanopterin <=> Methanofuran + 5-Formyl-5,6,7,8-tetrahydromethanopterin (R03390, EC 2.3.1.101). Catalysed by formylmethanofuran--tetrahydromethanopterin N-formyltransferase: fhcD (ElP_43950).
* 5-Formyl-5,6,7,8-tetrahydromethanopterin <=> 5,10-Methenyltetrahydromethanopterin. 5,10-Methenyltetrahydromethanopterin + H2O <=> 5-Formyl-5,6,7,8-tetrahydromethanopterin + H+ (R03464, EC 3.5.4.27). Catalysed by methenyltetrahydromethanopterin cyclohydrolase: mch (ElP_59070).
* N-Acetyl-L-citrulline <=> L-Citrulline. N-Acetyl-L-citrulline + H2O <=> Acetate + L-Citrulline (R09107, EC 3.5.1.16). Catalysed by acetylornithine deacetylase: argE, ElP_45130.
* Anthraniloyl-CoA <=> 2-Methylquinolin-4-ol. Anthraniloyl-CoA + 2 Malonyl-CoA <=> 2-Methylquinolin-4-ol + 3 CO2 + 3 CoA (R12049, EC 2.3.1.-). Catalysed by acyl carrier protein: acpP_1 (ElP_07780), ElP_22520, acpM (ElP_33100), ElP_46260.
* Indoleglycerol phosphate <=> Indole. Indoleglycerol phosphate <=> Indole + D-Glyceraldehyde 3-phosphate (R02340, EC 4.2.1.20). Catalysed by tryptophan synthase alpha chain: trpA (ElP_11160).
* Nitric oxide <=> Nitrous oxide. 2 Nitric oxide + 2 Ferrocytochrome c + 2 H+ <=> Nitrous oxide + 2 Ferricytochrome c + H2O (R00294, EC 1.7.2.5). Catalysed by nitric oxide reductase subunit B: norB (ElP_55730).
* Acetate <=> Acetyl-CoA. ATP + Acetate + CoA <=> AMP + Diphosphate + Acetyl-CoA (R00235, EC 6.2.1.1). Catalysed by acetyl-CoA synthetase: acsA (ElP_33050).
* L-Gulonate <=> L-Gulono-1,4-lactone. L-Gulono-1,4-lactone + H2O <=> L-Gulonate (R02933, EC 3.1.1.17). Catalysed by gluconolactonase: gnl_1 (ElP_23840), gnl_3 (ElP_31860), gnl_4 (ElP_46500), gnl_5 (ElP_58510), gnl_6 (ElP_67230), gnl (ElP_74670).
* 5,10-Methylenetetrahydrofolate <=> 5-Methyltetrahydrofolate. 5-Methyltetrahydrofolate + NAD+ <=> 5,10-Methylenetetrahydrofolate + NADH + H+ (R07168, EC 1.5.1.54). Catalysed by methylenetetrahydrofolate reductase (NADH): metF (ElP_14110).
* 3-Amino-2-oxopropyl phosphate <=> Pyridoxine phosphate. 3-Amino-2-oxopropyl phosphate + 1-Deoxy-D-xylulose 5-phosphate <=> Pyridoxine phosphate + Orthophosphate + 2 H2O (R05838, EC 2.6.99.2). Catalysed by pyridoxine 5-phosphate synthase: pdxJ (ElP_52300).
* Pyridoxine phosphate <=> Pyridoxal phosphate. Pyridoxine phosphate + Oxygen <=> Hydrogen peroxide + Pyridoxal phosphate (R00278, EC 1.4.3.5). Catalysed by pyridoxamine 5'-phosphate oxidase: pdxH (ElP_58590), ElP_64450.
* Thiamin monophosphate <=> Thiamine. Thiamin monophosphate + H2O <=> Thiamine + Orthophosphate (R02135, EC 3.1.3.100). Catalysed by ribosome biogenesis GTPase / thiamine phosphate phosphatase: rsgA (ElP_13660).
* 2-trans,6-trans-Farnesal <=> Farnesoic acid. 2-trans,6-trans-Farnesal + NAD+ + H2O <=> Farnesoic acid + NADH + H+ (R08146, EC 1.2.1.3). Catalysed by aldehyde dehydrogenase (NAD+): betB (ElP_21100).
* Nicotinate <=> 6-Hydroxynicotinate. Nicotinate + H2O + 2 Ferricytochrome <=> 6-Hydroxynicotinate + 2 Ferrocytochrome + 2 H+ (R09473, EC 1.17.2.1). Catalysed by nicotinate dehydrogenase subunit A: nicA (ElP_37800).
* S-Adenosyl-L-homocysteine <=> S-Ribosyl-L-homocysteine. S-Adenosyl-L-homocysteine + H2O <=> S-Ribosyl-L-homocysteine + Adenine (R00194, EC 3.2.2.9). Catalysed by adenosylhomocysteine nucleosidase: mtnN.
* 7,8-Dihydroneopterin 3'-triphosphate <=> 6-Pyruvoyltetrahydropterin. 7,8-Dihydroneopterin 3'-triphosphate <=> 6-Pyruvoyltetrahydropterin + Triphosphate (R04286, EC 4.2.3.12). Catalysed by 6-pyruvoyltetrahydropterin/6-carboxytetrahydropterin synthase: ElP_59040.
* Lycopene <=> 1-Hydroxy-1,2-dihydrolycopene. Lycopene + H2O <=> 1-Hydroxy-1,2-dihydrolycopene (R07519, EC 4.2.1.131). Catalysed by carotenoid 1,2-hydratase: crtC (ElP_59610).
* Anhydrorhodovibrin <=> Rhodovibrin. Anhydrorhodovibrin + H2O <=> Rhodovibrin (R07522, EC 4.2.1.131). Catalysed by carotenoid 1,2-hydratase: crtC.
* Chorismate <=> Anthranilate. Chorismate + Ammonia <=> Anthranilate + Pyruvate + H2O (R00985, EC 4.1.3.27). Catalysed by anthranilate synthase component I: trpE (ElP_47290).
* Chorismate <=> Anthranilate. Chorismate + L-Glutamine <=> Anthranilate + Pyruvate + L-Glutamate (R00986, EC 4.1.3.27). Catalysed by anthranilate synthase component I: trpE.
* Anthranilate <=> N-(5-Phospho-D-ribosyl)anthranilate. N-(5-Phospho-D-ribosyl)anthranilate + Diphosphate <=> Anthranilate + 5-Phospho-alpha-D-ribose 1-diphosphate (R01073, EC 2.4.2.18). Catalysed by anthranilate phosphoribosyltransferase: trpD (ElP_57750).
* N-(5-Phospho-D-ribosyl)anthranilate <=> 1-(2-Carboxyphenylamino)-1-deoxy-D-ribulose 5-phosphate (R03509, EC 5.3.1.24). Catalysed by phosphoribosylanthranilate isomerase: trpF (ElP_07150).
* 1-(2-Carboxyphenylamino)-1-deoxy-D-ribulose 5-phosphate <=> Indoleglycerol phosphate. 1-(2-Carboxyphenylamino)-1-deoxy-D-ribulose 5-phosphate <=> Indoleglycerol phosphate + CO2 + H2O (R03508, EC 4.1.1.48). Catalysed by indole-3-glycerol phosphate synthase: trpC (ElP_29570).
* Indoleglycerol phosphate <=> L-Tryptophan. L-Serine + Indoleglycerol phosphate <=> L-Tryptophan + D-Glyceraldehyde 3-phosphate + H2O (R02722, EC 4.2.1.20). Catalysed by tryptophan synthase alpha chain: trpA.
* (2R)-O-Phospho-3-sulfolactate <=> (2R)-3-Sulfolactate. (2R)-O-Phospho-3-sulfolactate + H2O <=> (2R)-3-Sulfolactate + Orthophosphate (R05789, EC 3.1.3.71). Catalysed by 2-phosphosulfolactate phosphatase: comB (ElP_49440).
* (2R)-3-Sulfolactate <=> 3-Sulfopyruvate. (2R)-3-Sulfolactate + NAD+ <=> 3-Sulfopyruvate + NADH + H+ (R07136, EC 1.1.1.37). Catalysed by malate dehydrogenase: mdh.
* L-Tyrosine <=> 3-(4-Hydroxyphenyl)pyruvate. L-Tyrosine + 2-Oxoglutarate <=> 3-(4-Hydroxyphenyl)pyruvate + L-Glutamate (R00734, EC 2.6.1.1, 2.6.1.9). Catalysed by aspartate aminotransferase: ElP_33170; histidinol-phosphate aminotransferase: hisC.
* O-Phospho-L-homoserine <=> L-Threonine. O-Phospho-L-homoserine + H2O <=> L-Threonine + Orthophosphate (R01466, EC 4.2.3.1). Catalysed by threonine synthase: thrC_1 (ElP_04750), thrC_2 (ElP_24030), thrC_3 (ElP_61260).
* D-Galacturonate <=> D-Tagaturonate (R01983, EC 5.3.1.12). Catalysed by glucuronate isomerase: uxaC.
* 3-Aminopropanal <=> beta-Alanine. 3-Aminopropanal + NAD+ + H2O <=> beta-Alanine + NADH + H+ (R00904, EC 1.2.1.3). Catalysed by aldehyde dehydrogenase (NAD+): betB.
* 8-Amino-7-(carboxyamino)nonanoate <=> Dethiobiotin. 8-Amino-7-(carboxyamino)nonanoate + ATP <=> Dethiobiotin + ADP + Orthophosphate (R12934, EC 6.3.3.3). Catalysed by dethiobiotin synthetase: bioD1.
* D-Glucose 1-phosphate <=> CDP-glucose. CTP + D-Glucose 1-phosphate <=> Diphosphate + CDP-glucose (R00956, EC 2.7.7.33). Catalysed by glucose-1-phosphate cytidylyltransferase: rfbF (ElP_33790).
* CDP-4-dehydro-6-deoxy-D-glucose <=> CDP-4-dehydro-3,6-dideoxy-D-glucose. CDP-4-dehydro-3,6-dideoxy-D-glucose + NAD+ + H2O <=> CDP-4-dehydro-6-deoxy-D-glucose + NADH + H+ (R03391, EC 1.17.1.1). Catalysed by CDP-4-dehydro-6-deoxyglucose reductase, E1: vioA (ElP_33760).
* CDP-4-dehydro-6-deoxy-D-glucose <=> CDP-4-dehydro-3,6-dideoxy-D-glucose. CDP-4-dehydro-3,6-dideoxy-D-glucose + NADP+ + H2O <=> CDP-4-dehydro-6-deoxy-D-glucose + NADPH + H+ (R03392, EC 1.17.1.1). Catalysed by CDP-4-dehydro-6-deoxyglucose reductase, E1: vioA.
* CDP-3,6-dideoxy-D-glucose <=> CDP-3,6-dideoxy-D-mannose (R04266, EC 5.1.3.10). Catalysed by CDP-paratose 2-epimerase: rfbE (ElP_36520).
* L-Glutamate + L-Cysteine <=> gamma-L-Glutamyl-L-cysteine. ATP + L-Glutamate + L-Cysteine <=> ADP + Orthophosphate + gamma-L-Glutamyl-L-cysteine (R00894, EC 6.3.2.2). Catalysed by glutamate---cysteine ligase / carboxylate-amine ligase: ybdK_1 (ElP_61930), ybdK_2 (ElP_65680), ybdK (ElP_75570).
* L-Histidine <=> Hercynine. L-Histidine + 3 S-Adenosyl-L-methionine + H+ <=> Hercynine + 3 S-Adenosyl-L-homocysteine (R01169, EC 2.1.1.44). Catalysed by L-histidine Nalpha-methyltransferase: egtD (ElP_62190).
* UDP-N-acetyl-alpha-D-glucosamine <=> UDP-N-acetyl-2-amino-2-deoxy-D-glucuronate. UDP-N-acetyl-alpha-D-glucosamine + 2 NAD+ + H2O <=> UDP-N-acetyl-2-amino-2-deoxy-D-glucuronate + 2 NADH + 2 H+ (R00421, EC 1.1.1.136). Catalysed by UDP-N-acetyl-D-glucosamine dehydrogenase: wbpA_1 (ElP_51640).
* UDP-N-acetyl-2-amino-2-deoxy-D-glucuronate <=> UDP-2-acetamido-2-deoxy-alpha-D-ribo-hex-3-uluronate. UDP-N-acetyl-2-amino-2-deoxy-D-glucuronate + NAD+ <=> UDP-2-acetamido-2-deoxy-alpha-D-ribo-hex-3-uluronate + NADH + H+ (R10140, EC 1.1.1.335). Catalysed by UDP-N-acetyl-2-amino-2-deoxyglucuronate dehydrogenase: gfo_2 (ElP_20190).
* N-Acetyl-alpha-D-galactosamine 1-phosphate <=> UDP-N-acetyl-D-galactosamine. UTP + N-Acetyl-alpha-D-galactosamine 1-phosphate <=> Diphosphate + UDP-N-acetyl-D-galactosamine (R10183, EC 2.7.7.83). Catalysed by UDP-N-acetylglucosamine/UDP-N-acetylgalactosamine diphosphorylase: ElP_46410.
* gamma-Carotene <=> 1'-Hydroxy-gamma-carotene. gamma-Carotene + H2O <=> 1'-Hydroxy-gamma-carotene (R07516, EC 4.2.1.131). Catalysed by carotenoid 1,2-hydratase: crtC.
* 1D-myo-Inositol 3-phosphate <=> myo-Inositol. 1D-myo-Inositol 3-phosphate + H2O <=> myo-Inositol + Orthophosphate (R01187, EC 3.1.3.25). Catalysed by myo-inositol-1(or 4)-monophosphatase: suhB_1 (ElP_06430), suhB_2 (ElP_20800), suhB_4 (ElP_39430), suhB_5 (ElP_41580).
* L-Arginine <=> Agmatine. L-Arginine <=> Agmatine + CO2 (R00566, EC 4.1.1.19). Catalysed by arginine decarboxylase: ElP_46560.
* N4-Acetylaminobutanal <=> 4-Acetamidobutanoate. N4-Acetylaminobutanal + NAD+ + H2O <=> 4-Acetamidobutanoate + NADH + H+ (R05050, EC 1.2.1.3). Catalysed by aldehyde dehydrogenase (NAD+): betB.
* 2-Oxo-2,3-dihydrofuran-5-acetate <=> 3-Oxoadipate. 2-Oxo-2,3-dihydrofuran-5-acetate + H2O <=> 3-Oxoadipate (R02991, EC 3.1.1.24). Catalysed by 3-oxoadipate enol-lactonase / 4-carboxymuconolactone decarboxylase: bioH (ElP_22180).
* 2,5-Dioxopentanoate <=> 2-Oxoglutarate. 2,5-Dioxopentanoate + NADP+ + H2O <=> 2-Oxoglutarate + NADPH + H+ (R00264, EC 1.2.1.3). Catalysed by aldehyde dehydrogenase (NAD+): betB.
* (S)-1-Pyrroline-5-carboxylate <=> L-Proline. L-Proline + NAD+ <=> (S)-1-Pyrroline-5-carboxylate + NADH + H+ (R01248, EC 1.5.1.2). Catalysed by pyrroline-5-carboxylate reductase: proC.
* N(alpha)-Acetyl-L-2,4-diaminobutyrate <=> L-2,4-Diaminobutanoate. N(alpha)-Acetyl-L-2,4-diaminobutyrate + H2O <=> L-2,4-Diaminobutanoate + Acetate (R09801, EC 3.5.1.125). Catalysed by N2-acetyl-L-2,4-diaminobutanoate deacetylase: ElP_04050.
* 3-Phospho-D-glycerate <=> 3-Phosphonooxypyruvate. 3-Phospho-D-glycerate + NAD+ <=> 3-Phosphonooxypyruvate + NADH + H+ (R01513, EC 1.1.1.95). Catalysed by D-3-phosphoglycerate dehydrogenase / 2-oxoglutarate reductase: serA_1 (ElP_05960), serA_2 (ElP_21070).
* Chorismate <=> Prephenate (R01715, EC 5.4.99.5). Catalysed by chorismate mutase / prephenate dehydratase: pheA (ElP_03490).
* Prephenate <=> Phenylpyruvate. Prephenate <=> Phenylpyruvate + H2O + CO2 (R01373, EC 4.2.1.51). Catalysed by chorismate mutase / prephenate dehydratase: pheA.
* Phenylpyruvate <=> L-Phenylalanine. L-Phenylalanine + 2-Oxoglutarate <=> Phenylpyruvate + L-Glutamate (R00694, EC 2.6.1.1, 2.6.1.9). Catalysed by aspartate aminotransferase: ElP_33170; histidinol-phosphate aminotransferase: hisC.
* Phosphatidate <=> CDP-diacylglycerol. CTP + Phosphatidate <=> Diphosphate + CDP-diacylglycerol (R01799, EC 2.7.7.41). Catalysed by phosphatidate cytidylyltransferase: cdsA (ElP_44790).
* L-Arogenate <=> L-Phenylalanine. L-Arogenate <=> L-Phenylalanine + H2O + CO2 (R00691, EC 4.2.1.51). Catalysed by chorismate mutase / prephenate dehydratase: pheA.
* N-Acylsphingosine <=> Glucosylceramide. UDP-glucose + N-Acylsphingosine <=> UDP + Glucosylceramide (R01497, EC 2.4.1.80). Catalysed by ceramide glucosyltransferase: ElP_65440.
* Starch <=> D-Glucose 1-phosphate. Starch + Orthophosphate <=> Amylose + D-Glucose 1-phosphate (R02111, EC 2.4.1.1). Catalysed by glycogen phosphorylase: glgP (ElP_26380), malP (ElP_27330); 4-alpha-glucanotransferase: malQ (ElP_62540); 4-alpha-glucanotransferase: amyA (ElP_40280).
* GDP-4-dehydro-6-deoxy-D-mannose <=> GDP-L-fucose. GDP-L-fucose + NADP+ <=> GDP-4-dehydro-6-deoxy-D-mannose + NADPH + H+ (R05692, EC 1.1.1.271). Catalysed by GDP-L-fucose synthase: fcl (ElP_15030).
* UDP-N-acetyl-alpha-D-glucosamine <=> UDP-N-acetyl-D-mannosamine (R00420, EC 5.1.3.14). Catalysed by UDP-N-acetylglucosamine 2-epimerase (non-hydrolysing): wecB (ElP_21740).
* Ubiquinone + NADH + H+ => Ubiquinol + NAD+. Ubiquinone + NADH + H+ + 4 H+ <=> Ubiquinol + NAD+ + 4 H+ (R11945, EC 7.1.1.2). Catalysed by NADH-quinone oxidoreductase subunit A: ndhC_1 (ElP_24710), ndhC_2 (ElP_50910); NADH-quinone oxidoreductase subunit B: nqo6 (ElP_50900); NADH-quinone oxidoreductase subunit C: nuoC1 (ElP_50890); NADH-quinone oxidoreductase subunit D: nqo4_2 (ElP_50880); NADH-quinone oxidoreductase subunit E: nqo2 (ElP_50870); NADH-quinone oxidoreductase subunit F: nqo1 (ElP_50640), nuoF (ElP_50860); NADH-quinone oxidoreductase subunit G: nuoG (ElP_50850); NADH-quinone oxidoreductase subunit H: nqo8_1 (ElP_24700), nqo8_2 (ElP_50840); NADH-quinone oxidoreductase subunit I: nuoI_1 (ElP_24730), nuoI_2 (ElP_50830); NADH-quinone oxidoreductase subunit J: nuoJ (ElP_50820); NADH-quinone oxidoreductase subunit K: nuoK_1 (ElP_24680), nuoK_2 (ElP_50810); NADH-quinone oxidoreductase subunit L: nuoL_1 (ElP_14010); NADH-quinone oxidoreductase subunit M: ndhD1_1 (ElP_14020), ndhD1_2 (ElP_23300), nuoM (ElP_50790); NADH-quinone oxidoreductase subunit N: nuoN_1 (ElP_24670), nuoN_2 (ElP_50780); NAD(P)H-quinone oxidoreductase subunit 5: nuoL_2 (ElP_50800).
* D-Ribose 5-phosphate <=> 5-Phospho-alpha-D-ribose 1-diphosphate. ATP + D-Ribose 5-phosphate <=> AMP + 5-Phospho-alpha-D-ribose 1-diphosphate (R01049, EC 2.7.6.1). Catalysed by ribose-phosphate pyrophosphokinase: prs (ElP_09130).
* 2-Oxoadipate <=> Glutaryl-CoA. 2-Oxoadipate + CoA + NAD+ <=> Glutaryl-CoA + CO2 + NADH + H+ (R01933, EC 1.2.1.-). Catalysed by dihydrolipoyl dehydrogenase: lpd3, lpd; 2-oxoglutarate dehydrogenase E2 component (dihydrolipoamide succinyltransferase): sucB.
* Malonyl-[acyl-carrier protein] + Hexadecanoyl-[acp] <=> 3-Oxostearoyl-[acp]. Hexadecanoyl-[acp] + Malonyl-[acyl-carrier protein] <=> 3-Oxostearoyl-[acp] + Acyl-carrier protein + CO2 (R07762, EC 2.3.1.179). Catalysed by 3-oxoacyl-[acyl-carrier-protein] synthase II: fabF_1, fabF_2, fabF_3, fabF_4, fabF_5, fabF_6, fabF_7, fabF_8.
* 3-Oxostearoyl-[acp] <=> (3R)-3-Hydroxyoctadecanoyl-[acyl-carrier protein]. 3-Oxostearoyl-[acp] + NADPH + H+ <=> (3R)-3-Hydroxyoctadecanoyl-[acyl-carrier protein] + NADP+ (R07763, EC 1.1.1.100). Catalysed by 3-oxoacyl-[acyl-carrier protein] reductase: fabG_1, fabG_6.
* (3R)-3-Hydroxyoctadecanoyl-[acyl-carrier protein] <=> (2E)-Octadecenoyl-[acp]. (3R)-3-Hydroxyoctadecanoyl-[acyl-carrier protein] <=> (2E)-Octadecenoyl-[acp] + H2O (R07764, EC 2.3.1.-, 4.2.1.-). Catalysed by 3-hydroxyacyl-[acyl-carrier-protein] dehydratase: fabZ_1, fabZ_2, fabZ_3.
* (2E)-Octadecenoyl-[acp] <=> Octadecanoyl-[acyl-carrier protein]. (2E)-Octadecenoyl-[acp] + NADH + H+ <=> Octadecanoyl-[acyl-carrier protein] + NAD+ (R07765, EC 1.3.1.9). Catalysed by enoyl-[acyl-carrier protein] reductase I: fabI.
* CoA <=> Acyl-carrier protein. CoA + Apo-[acyl-carrier protein] <=> Adenosine 3',5'-bisphosphate + Acyl-carrier protein (R01625, EC 2.7.8.7). Catalysed by holo-[acyl-carrier protein] synthase: acpS (ElP_52320).
* Acetyl-CoA <=> Malonyl-CoA. Malonyl-CoA + Pyruvate <=> Acetyl-CoA + Oxaloacetate (R00353, EC 2.1.3.1). Catalysed by methylmalonyl-CoA carboxyltransferase 5S subunit: ElP_40030; methylmalonyl-CoA carboxyltransferase 12S subunit: ElP_40040, ElP_40050.
* (S)-3-Hydroxybutanoyl-CoA <=> (R)-3-Hydroxybutanoyl-CoA (R03276, EC 5.1.2.3). Catalysed by 3-hydroxyacyl-CoA dehydrogenase / enoyl-CoA hydratase / 3-hydroxybutyryl-CoA epimerase / enoyl-CoA isomerase: fadB.
* 3-Oxopropanoate <=> beta-Alanine. beta-Alanine + 2-Oxoglutarate <=> 3-Oxopropanoate + L-Glutamate (R00908, EC 2.6.1.19). Catalysed by 4-aminobutyrate aminotransferase: davT.
* Propanoyl-CoA <=> Propanoyl phosphate. Propanoyl-CoA + Orthophosphate <=> Propanoyl phosphate + CoA (R00921, EC 2.3.1.8). Catalysed by putative phosphotransacetylase: pduL.
* Propanoyl-CoA <=> 2-Methylacetoacetyl-CoA. Propanoyl-CoA + Acetyl-CoA <=> CoA + 2-Methylacetoacetyl-CoA (R00927, EC 2.3.1.16). Catalysed by acetyl-CoA acyltransferase: fadA.
* Propanoyl-CoA <=> (S)-Methylmalonyl-CoA. (S)-Methylmalonyl-CoA + Pyruvate <=> Propanoyl-CoA + Oxaloacetate (R00930, EC 2.1.3.1). Catalysed by methylmalonyl-CoA carboxyltransferase 5S subunit: ElP_40030.
* Propanoyl-CoA <=> Succinyl-CoA. Propanoyl-CoA + Succinate <=> Succinyl-CoA + Propanoate (R11773, EC 2.8.3.27). Catalysed by propionyl-CoA:succinyl-CoA transferase: scpC (ElP_39990).
* 2,5-Dichloro-4-oxohex-2-enedioate <=> 2,5-Dichloro-carboxymethylenebut-2-en-4-olide. 2,5-Dichloro-carboxymethylenebut-2-en-4-olide + H2O <=> 2,5-Dichloro-4-oxohex-2-enedioate (R06835, EC 3.1.1.45). Catalysed by carboxymethylenebutenolidase: clcD_1 (ElP_21240), clcD_2 (ElP_34380).
* L-Glutamate <=> L-Glutamine. L-Glutamine + H2O <=> L-Glutamate + Ammonia (R00256, EC 3.5.1.2, 6.3.5.5). Catalysed by carbamoyl-phosphate synthase large subunit: carB; carbamoyl-phosphate synthase small subunit: carA; phosphoribosylformylglycinamidine synthase subunit PurQ / glutaminase: purQ.
* 2-Oxoglutarate <=> L-Glutamate. 2 L-Glutamate + NADP+ <=> L-Glutamine + 2-Oxoglutarate + NADPH + H+ (R00114, EC 1.4.1.13). Catalysed by glutamate synthase (NADPH) small chain: gltB_2, gltD.
* L-Glutamate <=> (S)-1-Pyrroline-5-carboxylate. (S)-1-Pyrroline-5-carboxylate + NAD+ + 2 H2O <=> L-Glutamate + NADH + H+ (R00707, EC 1.2.1.88). Catalysed by RHH-type transcriptional regulator, proline utilization regulon repressor / proline dehydrogenase / delta 1-pyrroline-5-carboxylate dehydrogenase: rocA1.
* 2-Oxoglutarate <=> L-Glutamate. L-Glutamate + NAD+ + H2O <=> 2-Oxoglutarate + Ammonia + NADH + H+ (R00243, EC 1.4.1.3). Catalysed by glutamate dehydrogenase (NAD(P)+): gdhA.
* 2-Hydroxy-3-oxopropanoate <=> 2-Dehydro-3-deoxy-D-glucarate. 2-Hydroxy-3-oxopropanoate + Pyruvate <=> 2-Dehydro-3-deoxy-D-glucarate (R03277, EC 4.1.2.20). Catalysed by 2-dehydro-3-deoxyglucarate aldolase: garL_1 (ElP_14970), garL_2 (ElP_39790).
* (4R)-4-Hydroxy-2-oxoglutarate <=> L-erythro-4-Hydroxyglutamate. L-erythro-4-Hydroxyglutamate + 2-Oxoglutarate <=> (4R)-4-Hydroxy-2-oxoglutarate + L-Glutamate (R05052, EC 2.6.1.1). Catalysed by aspartate aminotransferase: ElP_33170.
* L-erythro-4-Hydroxyglutamate <=> L-1-Pyrroline-3-hydroxy-5-carboxylate. L-1-Pyrroline-3-hydroxy-5-carboxylate + NAD+ + 2 H2O <=> L-erythro-4-Hydroxyglutamate + NADH + H+ (R04444, EC 1.2.1.88). Catalysed by RHH-type transcriptional regulator, proline utilization regulon repressor / proline dehydrogenase / delta 1-pyrroline-5-carboxylate dehydrogenase: rocA1.
* L-erythro-4-Hydroxyglutamate <=> L-1-Pyrroline-3-hydroxy-5-carboxylate. L-1-Pyrroline-3-hydroxy-5-carboxylate + NADP+ + 2 H2O <=> L-erythro-4-Hydroxyglutamate + NADPH + H+ (R04445, EC 1.2.1.88). Catalysed by RHH-type transcriptional regulator, proline utilization regulon repressor / proline dehydrogenase / delta 1-pyrroline-5-carboxylate dehydrogenase: rocA1.
* L-erythro-4-Hydroxyglutamate <=> L-4-Hydroxyglutamate semialdehyde. L-erythro-4-Hydroxyglutamate + NADH + H+ <=> L-4-Hydroxyglutamate semialdehyde + NAD+ + H2O (R05051, EC 1.2.1.88). Catalysed by RHH-type transcriptional regulator, proline utilization regulon repressor / proline dehydrogenase / delta 1-pyrroline-5-carboxylate dehydrogenase: rocA1.
* (4R)-4-Hydroxy-2-oxoglutarate <=> L-erythro-4-Hydroxyglutamate. D-Aspartate + (4R)-4-Hydroxy-2-oxoglutarate <=> Oxaloacetate + L-erythro-4-Hydroxyglutamate (R05053, EC 2.6.1.21). Catalysed by D-alanine transaminase: dat (ElP_30510).
* Glyoxylate <=> Glycolate. Glycolate + Acceptor <=> Glyoxylate + Reduced acceptor (R00476, EC 1.1.99.14). Catalysed by glycolate dehydrogenase FAD-linked subunit: ElP_52060; glycolate dehydrogenase FAD-binding subunit: ElP_52030; glycolate dehydrogenase iron-sulfur subunit: lutA.
* L-Serine + Glyoxylate <=> Glycine + Hydroxypyruvate. L-Serine + Pyruvate <=> Hydroxypyruvate + L-Alanine (R00585, EC 2.6.1.51). Catalysed by alanine-glyoxylate transaminase / serine-glyoxylate transaminase / serine-pyruvate transaminase: pucG.
* Hydroxypyruvate <=> 2-Hydroxy-3-oxopropanoate (R01394, EC 5.3.1.22). Catalysed by hydroxypyruvate isomerase: hyi_2 (ElP_37460), hyi_3 (ElP_37680).
* Glycine <=> L-Threonine. L-Threonine <=> Glycine + Acetaldehyde (R00751, EC 4.1.2.48). Catalysed by threonine aldolase: ltaA (ElP_33530).
* alpha-Aminopropiononitrile <=> Alanine. alpha-Aminopropiononitrile + 2 H2O <=> Alanine + Ammonia (R03542, EC 3.5.5.1). Catalysed by nitrilase: ElP_65410.
* gamma-Amino-gamma-cyanobutanoate <=> Glutamate. gamma-Amino-gamma-cyanobutanoate + 2 H2O <=> Glutamate + Ammonia (R01887, EC 3.5.5.1). Catalysed by nitrilase: ElP_65410.
* (S)-Lactate <=> Acetate. (S)-Lactate + Oxygen <=> Acetate + CO2 + H2O (R00319, EC 1.13.12.4). Catalysed by lactate 2-monooxygenase: ElP_25410.
* Acetate <=> Acetyl adenylate. ATP + Acetate <=> Diphosphate + Acetyl adenylate (R00316, EC 6.2.1.1). Catalysed by acetyl-CoA synthetase: acsA.
* Acetyl adenylate <=> Acetyl-CoA. Acetyl adenylate + CoA <=> AMP + Acetyl-CoA (R00236, EC 6.2.1.1). Catalysed by acetyl-CoA synthetase: acsA.
* Acetaldehyde <=> Acetate. Acetaldehyde + NAD+ + H2O <=> Acetate + NADH + H+ (R00710, EC 1.2.1.3). Catalysed by aldehyde dehydrogenase (NAD+): betB.
* alpha-D-Ribose 1,2-cyclic phosphate 5-phosphate <=> D-Ribose 1,5-bisphosphate. alpha-D-Ribose 1,2-cyclic phosphate 5-phosphate + H2O <=> D-Ribose 1,5-bisphosphate (R10205, EC 3.1.4.55). Catalysed by phosphoribosyl 1,2-cyclic phosphate phosphodiesterase: phnP (ElP_46420).
* (S)-Lactate <=> (R)-Lactate (R01450, EC 5.1.2.1). Catalysed by lactate racemase: ElP_12750.
* Acetyl phosphate <=> Acetate. Acetyl phosphate + H2O <=> Acetate + Orthophosphate (R00317, EC 3.6.1.7). Catalysed by acylphosphatase: acyP (ElP_44160).
* Pyruvate <=> (S)-Lactate. (S)-Lactate + NAD+ <=> Pyruvate + NADH + H+ (R00703, EC 1.1.1.27). Catalysed by L-lactate dehydrogenase: ldh_1 (ElP_45880), ldh_2 (ElP_47930).
* L-Cysteate <=> 3-Sulfopyruvate. L-Cysteate + 2-Oxoglutarate <=> 3-Sulfopyruvate + L-Glutamate (R02433, EC 2.6.1.1). Catalysed by aspartate aminotransferase: ElP_33170.
* Pyruvate <=> D-Alanine. D-Alanine + 2-Oxoglutarate <=> Pyruvate + D-Glutamate (R01148, EC 2.6.1.21). Catalysed by D-alanine transaminase: dat.
* Pyruvate <=> D-Alanine. D-Amino acid + Pyruvate <=> 2-Oxo acid + D-Alanine (R01344, EC 2.6.1.21). Catalysed by D-alanine transaminase: dat.
* Pyruvate <=> Mercaptopyruvate. Mercaptopyruvate + Thioredoxin <=> Hydrogen sulfide + Pyruvate + Thioredoxin disulfide (R03105, EC 2.8.1.2). Catalysed by thiosulfate/3-mercaptopyruvate sulfurtransferase: rhdA (ElP_45240), sseA_2 (ElP_57900).
* Pyruvate <=> Acetate. Pyruvate + Ubiquinone + H2O <=> Acetate + Ubiquinol + CO2 (R03145, EC 1.2.5.1). Catalysed by pyruvate dehydrogenase (quinone): ydaP (ElP_02210).
* 3-Sulfinylpyruvate <=> 3-Sulfino-L-alanine. 3-Sulfino-L-alanine + 2-Oxoglutarate <=> 3-Sulfinylpyruvate + L-Glutamate (R02619, EC 2.6.1.1). Catalysed by aspartate aminotransferase: ElP_33170.
